Metabolic pathways - Nothoprocta perdicaria (Chilean tinamou) (part 6 of 13)
KEGG pathway npd01100
Organism: Nothoprocta perdicaria (Chilean tinamou) (Eukaryotes > Animals > Birds > Palaeognathae)
Derived from the reference map by orthology, which does not show that the pathway is active here.

## O-glycan biosynthesis, mannose type (core M3) (module M00872, partly present)
9. (GalNAc)1 (GlcNAc)1 (Man)1 (Rib-ol)2 (Xyl)1 (P)3 (Ser/Thr)1 <=> (GalNAc)1 (GlcA)1 (GlcNAc)1 (Man)1 (Rib-ol)2 (Xyl)1 (P)3 (Ser/Thr)1. Reaction R12296. No gene is listed for this step.
10. (GalNAc)1 (GlcA)1 (GlcNAc)1 (Man)1 (Rib-ol)2 (Xyl)1 (P)3 (Ser/Thr)1 <=> (GalNAc)1 (GlcA)1 (GlcNAc)1 (Man)1 (Rib-ol)2 (Xyl)2 (P)3 (Ser/Thr)1. G13096 + UDP-D-xylose <=> G13097 + UDP (R12297, EC 2.4.2.-). Catalysed by glycosyltransferase-like protein LARGE: LARGE2 (112952897), LARGE1 (112958405).
11. (GalNAc)1 (GlcA)1 (GlcNAc)1 (Man)1 (Rib-ol)2 (Xyl)2 (P)3 (Ser/Thr)1 <=> (GalNAc)1 (GlcA)2 (GlcNAc)1 (Man)1 (Rib-ol)2 (Xyl)2 (P)3 (Ser/Thr)1. G13097 + UDP-D-glucuronate <=> G13098 + UDP (R12298, EC 2.4.1.-). Catalysed by glycosyltransferase-like protein LARGE: LARGE2, LARGE1.

## Tetrahydrofolate biosynthesis, GTP => THF (module M00126, partly present)
1. GTP <=> Formamidopyrimidine nucleoside triphosphate. Reaction R00428 (GCH1), as in step 1 of module M00842.
2. Formamidopyrimidine nucleoside triphosphate <=> 2,5-Diaminopyrimidine nucleoside triphosphate. Reaction R05046 (GCH1), as in step 2 of module M00842.
3. 2,5-Diaminopyrimidine nucleoside triphosphate <=> 2,5-Diamino-6-(5'-triphosphoryl-3',4'-trihydroxy-2'-oxopentyl)-amino-4-oxopyrimidine. Reaction R05048 (GCH1), as in step 3 of module M00842.
4. 2,5-Diamino-6-(5'-triphosphoryl-3',4'-trihydroxy-2'-oxopentyl)-amino-4-oxopyrimidine <=> 7,8-Dihydroneopterin 3'-triphosphate. Reaction R04639 (GCH1), as in step 4 of module M00842.
5. 7,8-Dihydroneopterin 3'-triphosphate <=> Dihydroneopterin phosphate. Reaction R04638. No gene is listed for this step.
6. Dihydroneopterin phosphate <=> 7,8-Dihydroneopterin. Reaction R04621. No gene is listed for this step.
- Alternative to steps 5-6: 7,8-Dihydroneopterin 3'-triphosphate <=> 7,8-Dihydroneopterin. 7,8-Dihydroneopterin 3'-triphosphate + 3 H2O <=> 7,8-Dihydroneopterin + 3 Orthophosphate (R04620, EC 3.1.3.1). Catalysed by alkaline phosphatase: 112952401, ALPL (112957425).
7. 7,8-Dihydroneopterin <=> 6-(Hydroxymethyl)-7,8-dihydropterin. Reaction R03504. No gene is listed for this step.
8. 6-(Hydroxymethyl)-7,8-dihydropterin <=> 6-Hydroxymethyl-7,8-dihydropterin diphosphate. Reaction R03503. No gene is listed for this step.
9. From the product of step 7: 6-(Hydroxymethyl)-7,8-dihydropterin <=> Dihydropteroate. Reaction R03066. No gene is listed for this step.
10. From the product of step 8: 6-Hydroxymethyl-7,8-dihydropterin diphosphate <=> Dihydropteroate. Reaction R03067. No gene is listed for this step.
11. Dihydropteroate <=> Dihydrofolate. ATP + Dihydropteroate + L-Glutamate <=> ADP + Orthophosphate + Dihydrofolate (R02237, EC 6.3.2.17). Catalysed by folylpolyglutamate synthase: FPGS (112956092).
12. Dihydrofolate <=> Tetrahydrofolate. Tetrahydrofolate + NAD+ <=> Dihydrofolate + NADH + H+ (R00936, EC 1.5.1.3). Catalysed by dihydrofolate reductase: DHFR (112944566). Alternatively: Tetrahydrofolate + NADP+ <=> Dihydrofolate + NADPH + H+ (R00939, EC 1.5.1.3). Catalysed by dihydrofolate reductase: DHFR.

## Methionine salvage pathway (module M00034, partly present)
1. L-Methionine <=> S-Adenosyl-L-methionine. Reaction R00177 (MAT1A, MAT2B, MAT2A, 112956426), as in step 1 of module M00035.
2. S-Adenosyl-L-methionine <=> S-Adenosylmethioninamine. S-Adenosyl-L-methionine + H+ <=> S-Adenosylmethioninamine + CO2 (R00178, EC 4.1.1.50). Catalysed by S-adenosylmethionine decarboxylase: AMD1 (112948452).
3. S-Adenosylmethioninamine <=> 5'-Methylthioadenosine. S-Adenosylmethioninamine + Putrescine <=> 5'-Methylthioadenosine + Spermidine (R01920, EC 2.5.1.16). Catalysed by spermidine synthase: SRM (112959529).
4. 5'-Methylthioadenosine <=> 5-Methylthio-D-ribose. Reaction R01401. No gene is listed for this step.
5. 5-Methylthio-D-ribose <=> S-Methyl-5-thio-D-ribose 1-phosphate. Reaction R04143. No gene is listed for this step.
- Alternative to steps 4-5: 5'-Methylthioadenosine <=> S-Methyl-5-thio-D-ribose 1-phosphate. 5'-Methylthioadenosine + Orthophosphate <=> Adenine + S-Methyl-5-thio-D-ribose 1-phosphate (R01402, EC 2.4.2.28). Catalysed by 5'-methylthioadenosine phosphorylase: MTAP (112944411); purine-nucleoside/S-methyl-5'-thioadenosine phosphorylase / adenosine deaminase: LACC1.
6. S-Methyl-5-thio-D-ribose 1-phosphate <=> S-Methyl-5-thio-D-ribulose 1-phosphate. Reaction R04420. No gene is listed for this step.
7. S-Methyl-5-thio-D-ribulose 1-phosphate <=> 2,3-Diketo-5-methylthiopentyl-1-phosphate. S-Methyl-5-thio-D-ribulose 1-phosphate <=> 2,3-Diketo-5-methylthiopentyl-1-phosphate + H2O (R07392, EC 4.2.1.109). Catalysed by methylthioribulose-1-phosphate dehydratase: APIP (112943560).
8. 2,3-Diketo-5-methylthiopentyl-1-phosphate <=> 2-Hydroxy-3-keto-5-methylthiopentenyl-1-phosphate. Reaction R07393. No gene is listed for this step.
9. 2-Hydroxy-3-keto-5-methylthiopentenyl-1-phosphate <=> 1,2-Dihydroxy-5-(methylthio)pent-1-en-3-one. Reaction R07394. No gene is listed for this step.
- Alternative to steps 8-9: 2,3-Diketo-5-methylthiopentyl-1-phosphate <=> 1,2-Dihydroxy-5-(methylthio)pent-1-en-3-one. 2,3-Diketo-5-methylthiopentyl-1-phosphate + H2O <=> 1,2-Dihydroxy-5-(methylthio)pent-1-en-3-one + Orthophosphate (R07395, EC 3.1.3.77). Catalysed by enolase-phosphatase E1: ENOPH1 (112948952).
10. 1,2-Dihydroxy-5-(methylthio)pent-1-en-3-one <=> 4-Methylthio-2-oxobutanoic acid. 1,2-Dihydroxy-5-(methylthio)pent-1-en-3-one + Oxygen <=> 4-Methylthio-2-oxobutanoic acid + Formate (R07364, EC 1.13.11.54). Catalysed by 1,2-dihydroxy-3-keto-5-methylthiopentene dioxygenase: ADI1 (112945475).
11. 4-Methylthio-2-oxobutanoic acid <=> L-Methionine. 4-Methylthio-2-oxobutanoic acid + L-Glutamate <=> L-Methionine + 2-Oxoglutarate (R07396, EC 2.6.1.5). Catalysed by tyrosine aminotransferase: TAT.

## NAD biosynthesis, tryptophan => quinolinate => NAD (module M00912, partly present)
1. L-Tryptophan <=> L-Formylkynurenine. Reaction R00678 (TDO2, IDO2), as in step 1 of module M00038.
2. L-Formylkynurenine <=> L-Kynurenine. Reaction R01959 (AFMID), as in step 2 of module M00038.
3. L-Kynurenine <=> 3-Hydroxy-L-kynurenine. Reaction R01960 (KMO), as in step 3 of module M00038.
4. 3-Hydroxy-L-kynurenine <=> 3-Hydroxyanthranilate. Reaction R02668 (KYNU), as in step 4 of module M00038.
5. 3-Hydroxyanthranilate <=> 2-Amino-3-carboxymuconate semialdehyde. Reaction R02665 (HAAO), as in step 5 of module M00038.
6. 2-Amino-3-carboxymuconate semialdehyde <=> Quinolinate. Quinolinate + H2O <=> 2-Amino-3-carboxymuconate semialdehyde (R04293). Non-enzymatic.
7. Quinolinate <=> Nicotinate D-ribonucleotide. Reaction R03348. No gene is listed for this step.
8. Nicotinate D-ribonucleotide <=> Deamino-NAD+. ATP + Nicotinate D-ribonucleotide <=> Diphosphate + Deamino-NAD+ (R03005, EC 2.7.7.1, 2.7.7.18). Catalysed by nicotinamide mononucleotide adenylyltransferase: NMNAT3 (112947941), NMNAT2 (112951525), NMNAT1 (112959580).
9. Deamino-NAD+ <=> NAD+. ATP + Deamino-NAD+ + L-Glutamine + H2O <=> AMP + Diphosphate + NAD+ + L-Glutamate (R00257, EC 6.3.5.1). Catalysed by NAD+ synthase (glutamine-hydrolysing): NADSYN1 (112948861).

## De novo pyrimidine biosynthesis, glutamine (+ PRPP) => UMP (module M00051, partly present)
1. L-Glutamine <=> Carbamoyl phosphate. 2 ATP + L-Glutamine + HCO3- + H2O <=> 2 ADP + Orthophosphate + L-Glutamate + Carbamoyl phosphate (R00575, EC 6.3.5.5). Catalysed by carbamoyl-phosphate synthase / aspartate carbamoyltransferase / dihydroorotase: CAD (112955776).
2. Carbamoyl phosphate <=> N-Carbamoyl-L-aspartate. Carbamoyl phosphate + L-Aspartate <=> Orthophosphate + N-Carbamoyl-L-aspartate (R01397, EC 2.1.3.2). Catalysed by carbamoyl-phosphate synthase / aspartate carbamoyltransferase / dihydroorotase: CAD.
3. N-Carbamoyl-L-aspartate <=> (S)-Dihydroorotate. (S)-Dihydroorotate + H2O <=> N-Carbamoyl-L-aspartate (R01993, EC 3.5.2.3). Catalysed by carbamoyl-phosphate synthase / aspartate carbamoyltransferase / dihydroorotase: CAD.
4. (S)-Dihydroorotate <=> Orotate. (S)-Dihydroorotate + Quinone <=> Orotate + Hydroquinone (R01868, EC 1.3.5.2). Catalysed by dihydroorotate dehydrogenase: DHODH (112947516).
5. Orotate + 5-Phospho-alpha-D-ribose 1-diphosphate <=> Orotidine 5'-phosphate. Orotidine 5'-phosphate + Diphosphate <=> Orotate + 5-Phospho-alpha-D-ribose 1-diphosphate (R01870, EC 2.4.2.10). Catalysed by uridine monophosphate synthetase: UMPS (112960164).
6. Orotidine 5'-phosphate <=> UMP. Orotidine 5'-phosphate <=> UMP + CO2 (R00965, EC 4.1.1.23). Catalysed by uridine monophosphate synthetase: UMPS.

## Malonate semialdehyde pathway, propanoyl-CoA => acetyl-CoA (module M00013, partly present)
1. Propanoyl-CoA <=> Propenoyl-CoA. Electron-transferring flavoprotein + Propanoyl-CoA <=> Reduced electron-transferring flavoprotein + Propenoyl-CoA (R04432, EC 1.3.8.1). Catalysed by butyryl-CoA dehydrogenase: ACADS. Alternatively: Propanoyl-CoA + Oxygen <=> Propenoyl-CoA + Hydrogen peroxide (R12356, EC 1.3.3.6). Catalysed by acyl-CoA oxidase: ACOX3, ACOX1.
2. Propenoyl-CoA <=> 3-Hydroxypropionyl-CoA. 3-Hydroxypropionyl-CoA <=> Propenoyl-CoA + H2O (R03045, EC 4.2.1.17). Catalysed by enoyl-CoA hydratase: ECHS1; enoyl-CoA hydratase / 3-hydroxyacyl-CoA dehydrogenase / 3,2-trans-enoyl-CoA isomerase: EHHADH; enoyl-CoA hydratase / long-chain 3-hydroxyacyl-CoA dehydrogenase: HADHA.
3. 3-Hydroxypropionyl-CoA <=> 3-Hydroxypropanoate. 3-Hydroxypropanoate + CoA <=> 3-Hydroxypropionyl-CoA + H2O (R03158, EC 3.1.2.4). Catalysed by 3-hydroxyisobutyryl-CoA hydrolase: HIBCH (112954603).
4. 3-Hydroxypropanoate <=> 3-Oxopropanoate. Reaction R01608. No gene is listed for this step.
5. 3-Oxopropanoate <=> Acetyl-CoA. 3-Oxopropanoate + CoA + NAD+ <=> Acetyl-CoA + CO2 + NADH + H+ (R00705, EC 1.2.1.18, 1.2.1.27). Catalysed by malonate-semialdehyde dehydrogenase (acetylating) / methylmalonate-semialdehyde dehydrogenase: ALDH6A1 (112958061). Alternatively: 3-Oxopropanoate + CoA + NADP+ <=> Acetyl-CoA + CO2 + NADPH + H+ (R00706, EC 1.2.1.18). Catalysed by malonate-semialdehyde dehydrogenase (acetylating) / methylmalonate-semialdehyde dehydrogenase: ALDH6A1.

## Heme biosynthesis, bacteria, glutamyl-tRNA => coproporphyrin III => heme (module M00926, partly present)
1. L-Glutamyl-tRNA(Glu) <=> (S)-4-Amino-5-oxopentanoate. Reaction R04109. No gene is listed for this step.
2. (S)-4-Amino-5-oxopentanoate <=> 5-Aminolevulinate. Reaction R02272. No gene is listed for this step.
3. 5-Aminolevulinate <=> Porphobilinogen. Reaction R00036 (ALAD), as in step 2 of module M00868.
4. Porphobilinogen <=> Hydroxymethylbilane. Reaction R00084 (HMBS), as in step 3 of module M00868.
5. Hydroxymethylbilane <=> Uroporphyrinogen III. Reaction R03165 (UROS), as in step 4 of module M00868.
6. Uroporphyrinogen III <=> Coproporphyrinogen III. Reaction R03197 (UROD), as in step 5 of module M00868.
7. Coproporphyrinogen III <=> Coproporphyrin III. Coproporphyrinogen III + 3 Oxygen <=> Coproporphyrin III + 3 Hydrogen peroxide (R04178, EC 1.3.3.15). Catalysed by protoporphyrinogen/coproporphyrinogen III oxidase: PPOX.
8. Coproporphyrin III <=> Fe-coproporphyrin III. Fe-coproporphyrin III + 2 H+ <=> Coproporphyrin III + Fe2+ (R11329, EC 4.99.1.9). Catalysed by protoporphyrin/coproporphyrin ferrochelatase: FECH.
9. Fe-coproporphyrin III <=> Heme. Reaction R11522. No gene is listed for this step.

## O-glycan biosynthesis, mucin type core (module M00056, partly present)
1. [Protein]-L-serine + UDP-N-acetyl-D-galactosamine <=> Tn antigen. UDP-N-acetyl-D-galactosamine + [Protein]-L-serine <=> UDP + Tn antigen (R05907, EC 2.4.1.41). Catalysed by polypeptide N-acetylgalactosaminyltransferase: GALNT12 (112943409), GALNT18 (112943574), GALNT9 (112945903), GALNT13 (112946358), GALNT5 (112946368), GALNT16 (112946396), GALNT1 (112950686), GALNT6 (112952250), GALNT8 (112953191), GALNT10 (112954495), GALNT14 (112954808), GALNTL6 (112955357), GALNT7 (112955358), GALNT4 (112956215), GALNT3 (112956432), GALNT17 (112956687), GALNT15 (112957222), GALNT11 (112958099), GALNT2 (112959359).
2. Tn antigen <=> Thomsen-Friedenreich antigen. UDP-D-galactose + Tn antigen <=> UDP + Thomsen-Friedenreich antigen (R05908, EC 2.4.1.122). Catalysed by glycoprotein-N-acetylgalactosamine 3-beta-galactosyltransferase: C1GALT1 (112944755), 112959427; C1GALT1-specific chaperone 1: C1GALT1C1 (112944497).
3. Thomsen-Friedenreich antigen <=> (Gal)1 (GalNAc)1 (GlcNAc)1 (Ser/Thr)1. UDP-N-acetyl-D-glucosamine + Thomsen-Friedenreich antigen <=> UDP + G00025 (R05912, EC 2.4.1.102). Catalysed by beta-1,3-galactosyl-O-glycosyl-glycoprotein beta-1,6-N-acetylglucosaminyltransferase: GCNT1 (112958208); N-acetylglucosaminyltransferase 3, mucin type: GCNT3 (112958970); beta-1,6-N-acetylglucosaminyltransferase 4: GCNT4 (112944880).
4. From the product of step 1: Tn antigen <=> (GalNAc)1 (GlcNAc)1 (Ser/Thr)1. Reaction R05909. No gene is listed for this step.
5. (GalNAc)1 (GlcNAc)1 (Ser/Thr)1 <=> (GalNAc)1 (GlcNAc)2 (Ser/Thr)1. UDP-N-acetyl-D-glucosamine + G00028 <=> UDP + G00029 (R05915, EC 2.4.1.148). Catalysed by N-acetylglucosaminyltransferase 3, mucin type: GCNT3.
6. From the product of step 1: Tn antigen <=> (GalNAc)1 (GlcNAc)1 (Ser/Thr)1. UDP-N-acetyl-D-glucosamine + Tn antigen <=> UDP + G00031 (R05910, EC 2.4.1.102). Catalysed by beta-1,3-galactosyl-O-glycosyl-glycoprotein beta-1,6-N-acetylglucosaminyltransferase: GCNT1.

## Betaine degradation, bacteria, betaine => pyruvate (module M00975, partly present)
1. Betaine <=> N,N-Dimethylglycine. Reaction R13016. No gene is listed for this step.
2. N,N-Dimethylglycine <=> Sarcosine. Reaction R01565 (DMGDH), as in step 2 of module M00974.
3. Sarcosine <=> Glycine. Sarcosine + H2O + Oxygen <=> Glycine + Formaldehyde + Hydrogen peroxide (R00610, EC 1.5.3.1). Catalysed by sarcosine oxidase / L-pipecolate oxidase: PIPOX (112954668).
4. Glycine <=> L-Serine. Reaction R00945 (SHMT2, SHMT1), as in step 1 of module M00141.
5. L-Serine <=> Pyruvate. L-Serine <=> Pyruvate + Ammonia (R00220, EC 4.3.1.17, 4.3.1.19). Catalysed by threonine dehydratase: 112945076; L-serine/L-threonine ammonia-lyase: SDSL (112945764).

## C21-Steroid hormone biosynthesis, progesterone => cortisol/cortisone (module M00109, partly present)
1. Progesterone <=> 17alpha-Hydroxyprogesterone. Progesterone + [Reduced NADPH---hemoprotein reductase] + Oxygen <=> 17alpha-Hydroxyprogesterone + [Oxidized NADPH---hemoprotein reductase] + H2O (R02211, EC 1.14.14.19). Catalysed by steroid 17alpha-monooxygenase / 17alpha-hydroxyprogesterone deacetylase: 112957074.
2. 17alpha-Hydroxyprogesterone <=> 11-Deoxycortisol. Reaction R03326. No gene is listed for this step.
3. 11-Deoxycortisol <=> Cortisol. Reaction R02843. No gene is listed for this step.
4. Cortisol <=> Cortisone. Cortisol + NAD+ <=> Cortisone + NADH + H+ (R02834, EC 1.1.1.-). Catalysed by corticosteroid 11-beta-dehydrogenase isozyme 2: HSD11B2 (112943191). Alternatively: Cortisol + NADP+ <=> Cortisone + NADPH + H+ (R02836, EC 1.1.1.146). Catalysed by corticosteroid 11-beta-dehydrogenase isozyme 1: HSD11B1 (112944666), 112946019, HSD11B1L (112946809).

## Glycosaminoglycan biosynthesis, linkage tetrasaccharide (module M00057, partly present)
1. [Protein]-L-serine <=> (Xyl)1 (Ser)1. UDP-D-xylose + [Protein]-L-serine <=> UDP + G00154 (R05925, EC 2.4.2.26). Catalysed by protein xylosyltransferase: XYLT2 (112953742), XYLT1 (112959882).
2. (Xyl)1 (Ser)1 <=> (Gal)1 (Xyl)1 (Ser)1. UDP-D-galactose + G00154 <=> UDP + G00155 (R05926, EC 2.4.1.133). Catalysed by xylosylprotein 4-beta-galactosyltransferase: B4GALT7 (112954334).
3. (Gal)1 (Xyl)1 (Ser)1 <=> (Gal)2 (Xyl)1 (Ser)1. UDP-D-galactose + G00155 <=> UDP + G00156 (R05927, EC 2.4.1.134). Catalysed by galactosylxylosylprotein 3-beta-galactosyltransferase: B3GALT6 (112957393).
4. (Gal)2 (Xyl)1 (Ser)1 <=> (Gal)2 (GlcA)1 (Xyl)1 (Ser)1. Reaction R05928. No gene is listed for this step.

## N-glycan precursor trimming (module M00073, partly present)
1. (Glc)3 (GlcNAc)2 (Man)9 (Asn)1 <=> (Glc)2 (GlcNAc)2 (Man)9 (Asn)1. H2O + G00009 <=> beta-D-Glucose + G00171 (R05979, EC 3.2.1.106). Catalysed by mannosyl-oligosaccharide glucosidase: MOGS (112954025).
2. (Glc)2 (GlcNAc)2 (Man)9 (Asn)1 <=> (Glc)1 (GlcNAc)2 (Man)9 (Asn)1. Reaction R05980. No gene is listed for this step.
3. (Glc)1 (GlcNAc)2 (Man)9 (Asn)1 <=> (GlcNAc)2 (Man)9 (Asn)1. Reaction R05981. No gene is listed for this step.
4. (GlcNAc)2 (Man)9 (Asn)1 <=> (GlcNAc)2 (Man)8 (Asn)1. H2O + G00011 <=> D-Mannose + G10694 (R06722, EC 3.2.1.209). Catalysed by endoplasmic reticulum Man9GlcNAc2 1,2-alpha-mannosidase: MAN1B1 (112955862).
5. (GlcNAc)2 (Man)8 (Asn)1 <=> (GlcNAc)2 (Man)5 (Asn)1. G10694 + 3 H2O <=> G00012 + 3 D-Mannose (R12479, EC 3.2.1.113). Catalysed by mannosyl-oligosaccharide alpha-1,2-mannosidase: MAN1C1 (112950742), MAN1A1 (112951548), MAN1A2 (112960120).

## Lipoic acid biosynthesis, plants and bacteria, octanoyl-ACP => dihydrolipoyl-E2/H (module M00881, partly present)
1. Octanoyl-[acp] <=> [Lipoyl-carrier protein E2]-N6-octanoyl-L-lysine. Octanoyl-[acp] + Lipoyl-carrier protein E2 <=> [Lipoyl-carrier protein E2]-N6-octanoyl-L-lysine + Acyl-carrier protein (R12427, EC 2.3.1.181). Catalysed by lipoyltransferase 1: LIPT1 (112944238).
2. [Lipoyl-carrier protein E2]-N6-octanoyl-L-lysine <=> Enzyme N6-(dihydrolipoyl)lysine. [Lipoyl-carrier protein E2]-N6-octanoyl-L-lysine + [Fe-S] cluster scaffold protein carrying a [4Fe-4S]2+ cluster + 2 S-Adenosyl-L-methionine + 2 Reduced [2Fe-2S] ferredoxin + 8 H+ <=> Enzyme N6-(dihydrolipoyl)lysine + [Fe-S] cluster scaffold protein + 2 Hydrogen sulfide + 4 Fe2+ + 2 L-Methionine + 2 5'-Deoxyadenosine + 2 Oxidized [2Fe-2S] ferredoxin (R12423, EC 2.8.1.8). Catalysed by lipoyl synthase: LIAS (112946001).
3. From the substrate of step 1: Octanoyl-[acp] <=> [Glycine cleavage system H]-N6-octanoyl-L-lysine. Reaction R12428. No gene is listed for this step.
4. [Glycine cleavage system H]-N6-octanoyl-L-lysine <=> Dihydrolipoylprotein. [Glycine cleavage system H]-N6-octanoyl-L-lysine + [Fe-S] cluster scaffold protein carrying a [4Fe-4S]2+ cluster + 2 S-Adenosyl-L-methionine + 2 Reduced [2Fe-2S] ferredoxin + 8 H+ <=> Dihydrolipoylprotein + [Fe-S] cluster scaffold protein + 2 Hydrogen sulfide + 4 Fe2+ + 2 L-Methionine + 2 5'-Deoxyadenosine + 2 Oxidized [2Fe-2S] ferredoxin (R12424, EC 2.8.1.8). Catalysed by lipoyl synthase: LIAS.

## Conjugated bile acid biosynthesis, cholate => taurocholate/glycocholate (module M00106, partly present)
1. Cholic acid <=> Choloyl-CoA. Reaction R02794. No gene is listed for this step.
2. Choloyl-CoA <=> Taurocholate. Choloyl-CoA + Taurine <=> CoA + Taurocholate (R03720, EC 2.3.1.65). Catalysed by bile acid-CoA:amino acid N-acyltransferase: 112952722.
3. From the product of step 1: Choloyl-CoA <=> Glycocholate. Choloyl-CoA + Glycine <=> CoA + Glycocholate (R03718, EC 2.3.1.65). Catalysed by bile acid-CoA:amino acid N-acyltransferase: 112952722.

## Phosphatidylethanolamine (PE) biosynthesis, PA => PS => PE (module M00093, partly present)
1. Phosphatidate <=> CDP-diacylglycerol. CTP + Phosphatidate <=> Diphosphate + CDP-diacylglycerol (R01799, EC 2.7.7.41). Catalysed by phosphatidate cytidylyltransferase: CDS2 (112950280), CDS1 (112951896).
2. CDP-diacylglycerol <=> Phosphatidylserine. Reaction R01800. No gene is listed for this step.
3. Phosphatidylserine <=> Phosphatidylethanolamine. Phosphatidylserine <=> Phosphatidylethanolamine + CO2 (R02055, EC 4.1.1.65). Catalysed by phosphatidylserine decarboxylase: PISD (112946078).

## Further reactions
- Obtusifoliol <=> 4alpha-Methyl-5alpha-ergosta-8,14,24(28)-trien-3beta-ol. Obtusifoliol + 3 [Reduced NADPH---hemoprotein reductase] + 3 Oxygen <=> 4alpha-Methyl-5alpha-ergosta-8,14,24(28)-trien-3beta-ol + Formate + 3 [Oxidized NADPH---hemoprotein reductase] + 4 H2O (R05731, EC 1.14.14.154). Catalysed by sterol 14alpha-demethylase: 112947354.
- Delta7-Avenasterol <=> 5-Dehydroavenasterol. Delta7-Avenasterol + 2 Ferrocytochrome b5 + Oxygen + 2 H+ <=> 5-Dehydroavenasterol + 2 Ferricytochrome b5 + 2 H2O (R07486, EC 1.14.19.20). Catalysed by Delta7-sterol 5-desaturase: SC5D.
- 5-Dehydroavenasterol <=> Isofucosterol (R07487, EC 1.3.1.21). Catalysed by 7-dehydrocholesterol reductase: DHCR7.
- Isofucosterol <=> beta-Sitosterol. Isofucosterol + NADPH + H+ <=> beta-Sitosterol + NADP+ (R07488, EC 1.3.1.-). Catalysed by Delta24-sterol reductase: DHCR24.
- Episterol <=> 5-Dehydroepisterol. Episterol + 2 Ferrocytochrome b5 + Oxygen + 2 H+ <=> 5-Dehydroepisterol + 2 Ferricytochrome b5 + 2 H2O (R07491, EC 1.14.19.20). Catalysed by Delta7-sterol 5-desaturase: SC5D.
- 5-Dehydroepisterol <=> 24-Methylenecholesterol (R07492, EC 1.3.1.21). Catalysed by 7-dehydrocholesterol reductase: DHCR7.
- 24-Methylenecholesterol <=> Campesterol. 24-Methylenecholesterol + NADPH + H+ <=> Campesterol + NADP+ (R07493, EC 1.3.1.-). Catalysed by Delta24-sterol reductase: DHCR24.
- (3S)-Citramalyl-CoA <=> Acetyl-CoA + Pyruvate (R00237, EC 4.1.3.25). Catalysed by (S)-citramalyl-CoA lyase: CLYBL (112946494).
- OPC8-CoA <=> trans-2-Enoyl-OPC8-CoA. OPC8-CoA + FAD <=> trans-2-Enoyl-OPC8-CoA + FADH2 (R07888, EC 1.3.3.6). Catalysed by acyl-CoA oxidase: ACOX3, ACOX1.
- 3-Oxo-OPC8-CoA <=> OPC6-CoA. OPC6-CoA + Acetyl-CoA <=> CoA + 3-Oxo-OPC8-CoA (R07891, EC 2.3.1.16). Catalysed by acetyl-CoA acyltransferase 1: ACAA1.
- OPC6-CoA <=> trans-2-Enoyl-OPC6-CoA. OPC6-CoA + FAD <=> trans-2-Enoyl-OPC6-CoA + FADH2 (R07892, EC 1.3.3.6). Catalysed by acyl-CoA oxidase: ACOX3, ACOX1.
- 3-Oxo-OPC6-CoA <=> OPC4-CoA. OPC4-CoA + Acetyl-CoA <=> CoA + 3-Oxo-OPC6-CoA (R07895, EC 2.3.1.16). Catalysed by acetyl-CoA acyltransferase 1: ACAA1.
- OPC4-CoA <=> trans-2-Enoyl-OPC4-CoA. OPC4-CoA + FAD <=> trans-2-Enoyl-OPC4-CoA + FADH2 (R07896, EC 1.3.3.6). Catalysed by acyl-CoA oxidase: ACOX3, ACOX1.
- 3-Oxo-OPC4-CoA <=> (+)-7-Isojasmonic acid CoA. (+)-7-Isojasmonic acid CoA + Acetyl-CoA <=> CoA + 3-Oxo-OPC4-CoA (R07899, EC 2.3.1.16). Catalysed by acetyl-CoA acyltransferase 1: ACAA1.
- Citrate <=> Acetyl-CoA. ATP + Citrate + CoA <=> ADP + Orthophosphate + Acetyl-CoA + Oxaloacetate (R00352, EC 2.3.3.8). Catalysed by ATP citrate (pro-S)-lyase: ACLY (112951798).
- (2S)-Ethylmalonyl-CoA <=> (2R)-Ethylmalonyl-CoA (R09979, EC 5.1.99.1). Catalysed by methylmalonyl-CoA/ethylmalonyl-CoA epimerase: MCEE.
- 2-Oxoglutarate <=> L-Glutamate. L-Glutamate + NADP+ + H2O <=> 2-Oxoglutarate + Ammonia + NADPH + H+ (R00248, EC 1.4.1.3). Catalysed by glutamate dehydrogenase (NAD(P)+): GLUD1 (112950491).
- D-Erythrose 4-phosphate + Glycerone phosphate <=> Sedoheptulose 1,7-bisphosphate. Sedoheptulose 1,7-bisphosphate <=> Glycerone phosphate + D-Erythrose 4-phosphate (R01829, EC 4.1.2.13). Catalysed by fructose-bisphosphate aldolase, class I: ALDOB, ALDOC.
- 3-Methyl-2-oxobutanoic acid <=> L-Valine. L-Valine + 2-Oxoglutarate <=> 3-Methyl-2-oxobutanoic acid + L-Glutamate (R01214, EC 2.6.1.42). Catalysed by branched-chain amino acid aminotransferase: BCAT1.
- (S)-3-Methyl-2-oxopentanoic acid <=> L-Isoleucine. L-Isoleucine + 2-Oxoglutarate <=> (S)-3-Methyl-2-oxopentanoic acid + L-Glutamate (R02199, EC 2.6.1.42). Catalysed by branched-chain amino acid aminotransferase: BCAT1.
- D-Glycerate <=> 2-Phospho-D-glycerate. D-Glycerate + ATP <=> 2-Phospho-D-glycerate + ADP (R08572, EC 2.7.1.165). Catalysed by glycerate 2-kinase: GLYCTK (112953113).
- L-Glutamate <=> L-Glutamyl-tRNA(Glu). tRNA(Glu) + L-Glutamate + ATP <=> L-Glutamyl-tRNA(Glu) + Diphosphate + AMP (R05578, EC 6.1.1.17). Catalysed by glutamyl-tRNA synthetase: EARS2 (112959778); bifunctional glutamyl/prolyl-tRNA synthetase: EPRS1 (112955111).
- Malonyl-[acp] methyl ester <=> 3-Ketoglutaryl-[acp] methyl ester. Malonyl-[acp] methyl ester + Malonyl-[acyl-carrier protein] <=> 3-Ketoglutaryl-[acp] methyl ester + CO2 + Acyl-carrier protein (R10115, EC 2.3.1.179). Catalysed by 3-oxoacyl-[acyl-carrier-protein] synthase II: OXSM.
- Glutaryl-[acp] methyl ester <=> 3-Ketopimeloyl-[acp] methyl ester. Glutaryl-[acp] methyl ester + Malonyl-[acyl-carrier protein] <=> 3-Ketopimeloyl-[acp] methyl ester + CO2 + Acyl-carrier protein (R10119, EC 2.3.1.179). Catalysed by 3-oxoacyl-[acyl-carrier-protein] synthase II: OXSM.
- alpha-D-Sedoheptulopyranose 7-phosphate <=> 2-epi-5-epi-Valiolone. alpha-D-Sedoheptulopyranose 7-phosphate <=> 2-epi-5-epi-Valiolone + Orthophosphate (R10937, EC 4.2.3.152). Catalysed by 2-epi-5-epi-valiolone synthase: 112958684.
- Dodecanoyl-[acyl-carrier protein] <=> Dodecanoic acid. Dodecanoyl-[acyl-carrier protein] + H2O <=> Acyl-carrier protein + Dodecanoic acid (R04014, EC 3.1.2.21). Catalysed by medium-chain acyl-[acyl-carrier-protein] hydrolase: OLAH (112947374).
- Uridine <=> alpha-D-Ribose 1-phosphate. Uridine + Orthophosphate <=> Uracil + alpha-D-Ribose 1-phosphate (R01876, EC 2.4.2.3). Catalysed by uridine phosphorylase: UPP1 (112946529).
- Riboflavin <=> FMN. ATP + Riboflavin <=> ADP + FMN (R00549, EC 2.7.1.26). Catalysed by riboflavin kinase: RFK (112958216).
- FMN <=> FAD. ATP + FMN <=> Diphosphate + FAD (R00161, EC 2.7.7.2). Catalysed by FAD synthetase: FLAD1 (112955213).
- 5-Methoxy-2-methyl-3-(all-trans-polyprenyl)benzene-1,4-diol <=> 3-Demethylubiquinol. 5-Methoxy-2-methyl-3-(all-trans-polyprenyl)benzene-1,4-diol + Reduced acceptor + Oxygen <=> 3-Demethylubiquinol + Acceptor + H2O (R12067, EC 1.14.99.60). Catalysed by 3-demethoxyubiquinol 3-hydroxylase: COQ7.
- L-Cystathionine <=> L-Homocysteine. L-Cystathionine + H2O <=> L-Homocysteine + Ammonia + Pyruvate (R01286, EC 4.4.1.13). Catalysed by kynurenine---oxoglutarate transaminase / cysteine-S-conjugate beta-lyase / glutamine---phenylpyruvate transaminase: KYAT3 (112946144), KYAT1 (112956011).
- L-Homocysteine <=> L-Methionine. 5-Methyltetrahydrofolate + L-Homocysteine <=> Tetrahydrofolate + L-Methionine (R00946, EC 2.1.1.13). Catalysed by 5-methyltetrahydrofolate--homocysteine methyltransferase: MTR (112945705).
- Cob(II)yrinate a,c diamide <=> Adenosyl cobyrinate a,c diamide. 2 ATP + 2 Cob(II)yrinate a,c diamide + [Reduced NADPH---hemoprotein reductase] <=> 2 Triphosphate + 2 Adenosyl cobyrinate a,c diamide + [Oxidized NADPH---hemoprotein reductase] (R12184, EC 2.5.1.17). Catalysed by cob(I)alamin adenosyltransferase: MMAB (112945186).
- 5-Carboxy-2-pentenoyl-CoA <=> (3S)-3-Hydroxyadipyl-CoA. 5-Carboxy-2-pentenoyl-CoA + H2O <=> (3S)-3-Hydroxyadipyl-CoA (R06942, EC 4.2.1.17). Catalysed by enoyl-CoA hydratase: ECHS1; enoyl-CoA hydratase / 3-hydroxyacyl-CoA dehydrogenase / 3,2-trans-enoyl-CoA isomerase: EHHADH; enoyl-CoA hydratase / long-chain 3-hydroxyacyl-CoA dehydrogenase: HADHA.
- (3S)-3-Hydroxyadipyl-CoA <=> 3-Oxoadipyl-CoA. (3S)-3-Hydroxyadipyl-CoA + NAD+ <=> 3-Oxoadipyl-CoA + NADH + H+ (R06941, EC 1.1.1.35). Catalysed by 3-hydroxyacyl-CoA dehydrogenase: HADH; enoyl-CoA hydratase / 3-hydroxyacyl-CoA dehydrogenase / 3,2-trans-enoyl-CoA isomerase: EHHADH.
- D-Fructose 6-phosphate <=> D-Mannose 6-phosphate. D-Mannose 6-phosphate <=> D-Fructose 6-phosphate (R00772, EC 5.3.1.8). Catalysed by mannose-6-phosphate isomerase: MPI (112959092).
- Oxaloacetate <=> L-Aspartate. L-Aspartate + 2-Oxoglutarate <=> Oxaloacetate + L-Glutamate (R00355, EC 2.6.1.1). Catalysed by aspartate aminotransferase, cytoplasmic: GOT1; aspartate aminotransferase, mitochondrial: GOT2.
- Pyruvate <=> L-Alanine. L-Alanine + 2-Oxoglutarate <=> Pyruvate + L-Glutamate (R00258, EC 2.6.1.2). Catalysed by alanine transaminase: GPT2 (112944989), 112955520.
- 7,8-Dihydroneopterin 3'-triphosphate <=> 6-Carboxy-5,6,7,8-tetrahydropterin. 7,8-Dihydroneopterin 3'-triphosphate + H2O <=> 6-Carboxy-5,6,7,8-tetrahydropterin + Acetaldehyde + Triphosphate (R09959, EC 4.1.2.50). Catalysed by 6-pyruvoyltetrahydropterin/6-carboxytetrahydropterin synthase: PTS.
- Acetate <=> Acetyl-CoA. ATP + Acetate + CoA <=> AMP + Diphosphate + Acetyl-CoA (R00235, EC 6.2.1.1). Catalysed by acetyl-CoA synthetase: ACSS1 (112949337), ACSS2 (112949655), 112957965.
- 2-Oxo-3-hydroxy-4-phosphobutanoate <=> O-Phospho-4-hydroxy-L-threonine. O-Phospho-4-hydroxy-L-threonine + 2-Oxoglutarate <=> 2-Oxo-3-hydroxy-4-phosphobutanoate + L-Glutamate (R05085, EC 2.6.1.52). Catalysed by phosphoserine aminotransferase: PSAT1.
- Pyridoxine phosphate <=> Pyridoxal phosphate. Pyridoxine phosphate + Oxygen <=> Hydrogen peroxide + Pyridoxal phosphate (R00278, EC 1.4.3.5). Catalysed by pyridoxamine 5'-phosphate oxidase: PNPO (112960187).
- Thiamin monophosphate <=> Thiamine. Thiamin monophosphate + H2O <=> Thiamine + Orthophosphate (R02135, EC 3.1.3.1, 3.1.3.2). Catalysed by alkaline phosphatase: 112952401, ALPL; low molecular weight phosphotyrosine protein phosphatase: ACP1 (112951914).
- Thiamine <=> Thiamin diphosphate. ATP + Thiamine <=> AMP + Thiamin diphosphate (R00619, EC 2.7.6.2). Catalysed by thiamine pyrophosphokinase: TPK1 (112945564).
- L-Tryptophan <=> Tryptamine. L-Tryptophan <=> Tryptamine + CO2 (R00685, EC 4.1.1.105, 4.1.1.28). Catalysed by aromatic-L-amino-acid/L-tryptophan decarboxylase: DDC.
- 2-trans,6-trans-Farnesal <=> Farnesoic acid. 2-trans,6-trans-Farnesal + NAD+ + H2O <=> Farnesoic acid + NADH + H+ (R08146, EC 1.2.1.3). Catalysed by aldehyde dehydrogenase (NAD+): ALDH2, ALDH3A2.
- Urate <=> 5-Hydroxyisourate. Urate + Oxygen + H2O <=> 5-Hydroxyisourate + Hydrogen peroxide (R02106, EC 1.7.3.3). Catalysed by urate oxidase: 112946255.
- L-Threonine <=> 2-Oxobutanoate. L-Threonine <=> 2-Oxobutanoate + Ammonia (R00996, EC 4.3.1.19). Catalysed by threonine dehydratase: 112945076; L-serine/L-threonine ammonia-lyase: SDSL.
- L-Tyrosine <=> Tyramine. L-Tyrosine <=> Tyramine + CO2 (R00736, EC 4.1.1.28). Catalysed by aromatic-L-amino-acid/L-tryptophan decarboxylase: DDC.
